Biosynthesis of secondary metabolites - Haematospirillum jordaniae (part 1 of 2)
KEGG pathway hjo01110
Organism: Haematospirillum jordaniae (Prokaryotes > Bacteria > Alphaproteobacteria > Haematospirillum)
Derived from the reference map by orthology, which does not show that the pathway is active here.
Class: Pathway map

[Shikimate pathway, phosphoenolpyruvate + erythrose-4P => chorismate (module M00022, complete in this genome)]
1) Phosphoenolpyruvate + D-Erythrose 4-phosphate <=> 2-Dehydro-3-deoxy-D-arabino-heptonate 7-phosphate. Phosphoenolpyruvate + D-Erythrose 4-phosphate + H2O <=> 2-Dehydro-3-deoxy-D-arabino-heptonate 7-phosphate + Orthophosphate (R01826, EC 2.5.1.54). Catalysed by 3-deoxy-7-phosphoheptulonate synthase: AY555_07020.
2) 2-Dehydro-3-deoxy-D-arabino-heptonate 7-phosphate <=> 3-Dehydroquinate. 2-Dehydro-3-deoxy-D-arabino-heptonate 7-phosphate <=> 3-Dehydroquinate + Orthophosphate (R03083, EC 4.2.3.4). Catalysed by 3-dehydroquinate synthase: AY555_01625.
3) 3-Dehydroquinate <=> 3-Dehydroshikimate. 3-Dehydroquinate <=> 3-Dehydroshikimate + H2O (R03084, EC 4.2.1.10). Catalysed by 3-dehydroquinate dehydratase II: AY555_09225.
4) 3-Dehydroshikimate <=> Shikimate. Shikimate + NADP+ <=> 3-Dehydroshikimate + NADPH + H+ (R02413, EC 1.1.1.25). Catalysed by shikimate dehydrogenase: AY555_03815.
5) Shikimate <=> Shikimate 3-phosphate. ATP + Shikimate <=> ADP + Shikimate 3-phosphate (R02412, EC 2.7.1.71). Catalysed by shikimate kinase: AY555_01620.
6) Shikimate 3-phosphate <=> 5-O-(1-Carboxyvinyl)-3-phosphoshikimate. Phosphoenolpyruvate + Shikimate 3-phosphate <=> Orthophosphate + 5-O-(1-Carboxyvinyl)-3-phosphoshikimate (R03460, EC 2.5.1.19). Catalysed by 3-phosphoshikimate 1-carboxyvinyltransferase: AY555_02655.
7) 5-O-(1-Carboxyvinyl)-3-phosphoshikimate <=> Chorismate. 5-O-(1-Carboxyvinyl)-3-phosphoshikimate <=> Chorismate + Orthophosphate (R01714, EC 4.2.3.5). Catalysed by chorismate synthase: AY555_05880.

[Tryptophan biosynthesis, chorismate => tryptophan (module M00023, complete in this genome)]
1) Chorismate <=> Anthranilate. Chorismate + Ammonia <=> Anthranilate + Pyruvate + H2O (R00985, EC 4.1.3.27). Catalysed by anthranilate synthase component I: AY555_08895; anthranilate synthase component II: AY555_08915. Alternatively: Chorismate + L-Glutamine <=> Anthranilate + Pyruvate + L-Glutamate (R00986, EC 4.1.3.27). Catalysed by anthranilate synthase component I: AY555_08895; anthranilate synthase component II: AY555_08915.
2) Anthranilate <=> N-(5-Phospho-D-ribosyl)anthranilate. N-(5-Phospho-D-ribosyl)anthranilate + Diphosphate <=> Anthranilate + 5-Phospho-alpha-D-ribose 1-diphosphate (R01073, EC 2.4.2.18). Catalysed by anthranilate phosphoribosyltransferase: AY555_08920.
3) N-(5-Phospho-D-ribosyl)anthranilate <=> 1-(2-Carboxyphenylamino)-1-deoxy-D-ribulose 5-phosphate (R03509, EC 5.3.1.24). Catalysed by phosphoribosylanthranilate isomerase: AY555_01785.
4) 1-(2-Carboxyphenylamino)-1-deoxy-D-ribulose 5-phosphate <=> Indoleglycerol phosphate. 1-(2-Carboxyphenylamino)-1-deoxy-D-ribulose 5-phosphate <=> Indoleglycerol phosphate + CO2 + H2O (R03508, EC 4.1.1.48). Catalysed by indole-3-glycerol phosphate synthase: AY555_08925.
5) Indoleglycerol phosphate <=> L-Tryptophan. L-Serine + Indoleglycerol phosphate <=> L-Tryptophan + D-Glyceraldehyde 3-phosphate + H2O (R02722, EC 4.2.1.20). Catalysed by tryptophan synthase alpha chain: trpA (AY555_01385); tryptophan synthase beta chain: AY555_01390.

[Threonine biosynthesis, aspartate => homoserine => threonine (module M00018, complete in this genome)]
1) L-Aspartate <=> 4-Phospho-L-aspartate. ATP + L-Aspartate <=> ADP + 4-Phospho-L-aspartate (R00480, EC 2.7.2.4). Catalysed by aspartate kinase: AY555_06810.
2) 4-Phospho-L-aspartate <=> L-Aspartate 4-semialdehyde. L-Aspartate 4-semialdehyde + Orthophosphate + NADP+ <=> 4-Phospho-L-aspartate + NADPH + H+ (R02291, EC 1.2.1.11). Catalysed by aspartate-semialdehyde dehydrogenase: AY555_00795, AY555_02080.
3) L-Aspartate 4-semialdehyde <=> L-Homoserine. L-Homoserine + NAD+ <=> L-Aspartate 4-semialdehyde + NADH + H+ (R01773, EC 1.1.1.3). Catalysed by homoserine dehydrogenase: AY555_09475. Alternatively: L-Homoserine + NADP+ <=> L-Aspartate 4-semialdehyde + NADPH + H+ (R01775, EC 1.1.1.3). Catalysed by homoserine dehydrogenase: AY555_09475.
4) L-Homoserine <=> O-Phospho-L-homoserine. ATP + L-Homoserine <=> ADP + O-Phospho-L-homoserine (R01771, EC 2.7.1.39). Catalysed by homoserine kinase type II: AY555_01805.
5) O-Phospho-L-homoserine <=> L-Threonine. O-Phospho-L-homoserine + H2O <=> L-Threonine + Orthophosphate (R01466, EC 4.2.3.1). Catalysed by threonine synthase: AY555_02295.

[Riboflavin biosynthesis, plants and bacteria, GTP => riboflavin/FMN/FAD (module M00125, partly present)]
1) GTP <=> 2,5-Diamino-6-(5-phospho-D-ribosylamino)pyrimidin-4(3H)-one. GTP + 4 H2O <=> Formate + 2,5-Diamino-6-(5-phospho-D-ribosylamino)pyrimidin-4(3H)-one + 2 Orthophosphate (R00425, EC 3.5.4.25). Catalysed by GTP cyclohydrolase II: AY555_03490; 3,4-dihydroxy 2-butanone 4-phosphate synthase / GTP cyclohydrolase II: AY555_08170.
2) 2,5-Diamino-6-(5-phospho-D-ribosylamino)pyrimidin-4(3H)-one <=> 5-Amino-6-(5'-phosphoribosylamino)uracil. 2,5-Diamino-6-(5-phospho-D-ribosylamino)pyrimidin-4(3H)-one + H2O <=> 5-Amino-6-(5'-phosphoribosylamino)uracil + Ammonia (R03459, EC 3.5.4.26). Catalysed by diaminohydroxyphosphoribosylaminopyrimidine deaminase / 5-amino-6-(5-phosphoribosylamino)uracil reductase: AY555_08160.
3) 5-Amino-6-(5'-phosphoribosylamino)uracil <=> 5-Amino-6-(5'-phospho-D-ribitylamino)uracil. 5-Amino-6-(5'-phospho-D-ribitylamino)uracil + NADP+ <=> 5-Amino-6-(5'-phosphoribosylamino)uracil + NADPH + H+ (R03458, EC 1.1.1.193). Catalysed by diaminohydroxyphosphoribosylaminopyrimidine deaminase / 5-amino-6-(5-phosphoribosylamino)uracil reductase: AY555_08160.
4) 5-Amino-6-(5'-phospho-D-ribitylamino)uracil <=> 5-Amino-6-(1-D-ribitylamino)uracil. Reaction R07280. No gene is listed for this step.
5) New starting compound: D-Ribulose 5-phosphate <=> L-3,4-Dihydroxybutan-2-one 4-phosphate. D-Ribulose 5-phosphate <=> L-3,4-Dihydroxybutan-2-one 4-phosphate + Formate (R07281, EC 4.1.99.12). Catalysed by 3,4-dihydroxy 2-butanone 4-phosphate synthase / GTP cyclohydrolase II: AY555_08170.
6) 5-Amino-6-(1-D-ribitylamino)uracil + L-3,4-Dihydroxybutan-2-one 4-phosphate <=> 6,7-Dimethyl-8-(D-ribityl)lumazine. 5-Amino-6-(1-D-ribitylamino)uracil + L-3,4-Dihydroxybutan-2-one 4-phosphate <=> 6,7-Dimethyl-8-(D-ribityl)lumazine + 2 H2O + Orthophosphate (R04457, EC 2.5.1.78). Catalysed by 6,7-dimethyl-8-ribityllumazine synthase: AY555_08175.
7) 6,7-Dimethyl-8-(D-ribityl)lumazine <=> Riboflavin. 2 6,7-Dimethyl-8-(D-ribityl)lumazine <=> Riboflavin + 5-Amino-6-(1-D-ribitylamino)uracil (R00066, EC 2.5.1.9). Catalysed by riboflavin synthase: AY555_08165.
8) Riboflavin <=> FMN. ATP + Riboflavin <=> ADP + FMN (R00549, EC 2.7.1.26). Catalysed by riboflavin kinase / FMN adenylyltransferase: AY555_05330.
9) FMN <=> FAD. ATP + FMN <=> Diphosphate + FAD (R00161, EC 2.7.7.2). Catalysed by riboflavin kinase / FMN adenylyltransferase: AY555_05330.

[C5 isoprenoid biosynthesis, non-mevalonate pathway (module M00096, partly present)]
1) D-Glyceraldehyde 3-phosphate + Pyruvate <=> 1-Deoxy-D-xylulose 5-phosphate. Pyruvate + D-Glyceraldehyde 3-phosphate <=> 1-Deoxy-D-xylulose 5-phosphate + CO2 (R05636, EC 2.2.1.7). Catalysed by 1-deoxy-D-xylulose-5-phosphate synthase: AY555_06780.
2) 1-Deoxy-D-xylulose 5-phosphate <=> 2-C-Methyl-D-erythritol 4-phosphate. 2-C-Methyl-D-erythritol 4-phosphate + NADP+ <=> 1-Deoxy-D-xylulose 5-phosphate + NADPH + H+ (R05688, EC 1.1.1.267). Catalysed by 1-deoxy-D-xylulose-5-phosphate reductoisomerase: AY555_07780.
3) 2-C-Methyl-D-erythritol 4-phosphate <=> 4-(Cytidine 5'-diphospho)-2-C-methyl-D-erythritol. 2-C-Methyl-D-erythritol 4-phosphate + CTP <=> 4-(Cytidine 5'-diphospho)-2-C-methyl-D-erythritol + Diphosphate (R05633, EC 2.7.7.60). Catalysed by 2-C-methyl-D-erythritol 4-phosphate cytidylyltransferase / 2-C-methyl-D-erythritol 2,4-cyclodiphosphate synthase: ispDF (AY555_08345).
4) 4-(Cytidine 5'-diphospho)-2-C-methyl-D-erythritol <=> 2-Phospho-4-(cytidine 5'-diphospho)-2-C-methyl-D-erythritol. 4-(Cytidine 5'-diphospho)-2-C-methyl-D-erythritol + ATP <=> 2-Phospho-4-(cytidine 5'-diphospho)-2-C-methyl-D-erythritol + ADP (R05634, EC 2.7.1.148). Catalysed by 4-diphosphocytidyl-2-C-methyl-D-erythritol kinase: AY555_00270.
5) 2-Phospho-4-(cytidine 5'-diphospho)-2-C-methyl-D-erythritol <=> 2-C-Methyl-D-erythritol 2,4-cyclodiphosphate. 2-Phospho-4-(cytidine 5'-diphospho)-2-C-methyl-D-erythritol <=> 2-C-Methyl-D-erythritol 2,4-cyclodiphosphate + CMP (R05637, EC 4.6.1.12). Catalysed by 2-C-methyl-D-erythritol 4-phosphate cytidylyltransferase / 2-C-methyl-D-erythritol 2,4-cyclodiphosphate synthase: ispDF.
6) 2-C-Methyl-D-erythritol 2,4-cyclodiphosphate <=> 1-Hydroxy-2-methyl-2-butenyl 4-diphosphate. 2-C-Methyl-D-erythritol 2,4-cyclodiphosphate + 2 Reduced ferredoxin <=> 1-Hydroxy-2-methyl-2-butenyl 4-diphosphate + H2O + 2 Oxidized ferredoxin (R08689, EC 1.17.7.1). Catalysed by (E)-4-hydroxy-3-methylbut-2-enyl-diphosphate synthase: AY555_06830. Alternatively: 1-Hydroxy-2-methyl-2-butenyl 4-diphosphate + H2O + Oxidized flavodoxin <=> 2-C-Methyl-D-erythritol 2,4-cyclodiphosphate + Reduced flavodoxin (R10859, EC 1.17.7.3). Catalysed by (E)-4-hydroxy-3-methylbut-2-enyl-diphosphate synthase: AY555_06830.
7) 1-Hydroxy-2-methyl-2-butenyl 4-diphosphate <=> Isopentenyl diphosphate. 1-Hydroxy-2-methyl-2-butenyl 4-diphosphate + 2 Reduced ferredoxin + 2 H+ <=> Isopentenyl diphosphate + 2 Oxidized ferredoxin + H2O (R05884, EC 1.17.7.4). Catalysed by 4-hydroxy-3-methylbut-2-en-1-yl diphosphate reductase: ispH (AY555_01810).
8) Isopentenyl diphosphate <=> Dimethylallyl diphosphate. Reaction R01123. No gene is listed for this step.

[Lysine biosynthesis, DAP aminotransferase pathway, aspartate => lysine (module M00527, partly present)]
1) L-Aspartate <=> 4-Phospho-L-aspartate. Reaction R00480 (AY555_06810), as in step 1 of module M00018.
2) 4-Phospho-L-aspartate <=> L-Aspartate 4-semialdehyde. Reaction R02291 (AY555_00795, AY555_02080), as in step 2 of module M00018.
3) L-Aspartate 4-semialdehyde <=> (2S,4S)-4-Hydroxy-2,3,4,5-tetrahydrodipicolinate. L-Aspartate 4-semialdehyde + Pyruvate <=> (2S,4S)-4-Hydroxy-2,3,4,5-tetrahydrodipicolinate + H2O (R10147, EC 4.3.3.7). Catalysed by 4-hydroxy-tetrahydrodipicolinate synthase: AY555_08800.
4) (2S,4S)-4-Hydroxy-2,3,4,5-tetrahydrodipicolinate <=> 2,3,4,5-Tetrahydrodipicolinate. 2,3,4,5-Tetrahydrodipicolinate + NAD+ + H2O <=> (2S,4S)-4-Hydroxy-2,3,4,5-tetrahydrodipicolinate + NADH + H+ (R04198, EC 1.17.1.8). Catalysed by 4-hydroxy-tetrahydrodipicolinate reductase: AY555_03085. Alternatively: 2,3,4,5-Tetrahydrodipicolinate + NADP+ + H2O <=> (2S,4S)-4-Hydroxy-2,3,4,5-tetrahydrodipicolinate + NADPH + H+ (R04199, EC 1.17.1.8). Catalysed by 4-hydroxy-tetrahydrodipicolinate reductase: AY555_03085.
5) 2,3,4,5-Tetrahydrodipicolinate <=> LL-2,6-Diaminoheptanedioate. Reaction R07613. No gene is listed for this step.
6) LL-2,6-Diaminoheptanedioate <=> meso-2,6-Diaminoheptanedioate (R02735, EC 5.1.1.7). Catalysed by diaminopimelate epimerase: AY555_03610.
7) meso-2,6-Diaminoheptanedioate <=> L-Lysine. meso-2,6-Diaminoheptanedioate <=> L-Lysine + CO2 (R00451, EC 4.1.1.20). Catalysed by diaminopimelate decarboxylase: AY555_03295.

[Ubiquinone biosynthesis, prokaryotes, chorismate (+ polyprenyl-PP) => ubiquinol (module M00117, partly present)]
1) Chorismate <=> 4-Hydroxybenzoate. Reaction R01302. No gene is listed for this step.
2) 4-Hydroxybenzoate + all-trans-Polyprenyl diphosphate <=> 4-Hydroxy-3-polyprenylbenzoate. all-trans-Polyprenyl diphosphate + 4-Hydroxybenzoate <=> 4-Hydroxy-3-polyprenylbenzoate + Diphosphate (R05000, EC 2.5.1.39). Catalysed by 4-hydroxybenzoate polyprenyltransferase: AY555_05290.
3) 4-Hydroxy-3-polyprenylbenzoate <=> 2-Polyprenylphenol. 2-Polyprenylphenol + CO2 <=> 4-Hydroxy-3-polyprenylbenzoate (R04985, EC 4.1.1.98). Catalysed by 4-hydroxy-3-polyprenylbenzoate decarboxylase: AY555_02415; flavin prenyltransferase: AY555_07690.
4) 2-Polyprenylphenol <=> 2-Polyprenyl-6-hydroxyphenol. Reaction R08768. No gene is listed for this step.
5) 2-Polyprenyl-6-hydroxyphenol <=> 2-Polyprenyl-6-methoxyphenol. 2-Polyprenyl-6-hydroxyphenol + S-Adenosyl-L-methionine <=> 2-Polyprenyl-6-methoxyphenol + S-Adenosyl-L-homocysteine (R08769, EC 2.1.1.222). Catalysed by 2-polyprenyl-6-hydroxyphenyl methylase / 3-demethylubiquinone-9 3-methyltransferase: AY555_06805.
6) 2-Polyprenyl-6-methoxyphenol <=> 2-Methoxy-6-all-trans-polyprenyl-1,4-benzoquinol. 2-Polyprenyl-6-methoxyphenol + Oxygen <=> 2-Methoxy-6-all-trans-polyprenyl-1,4-benzoquinol + H2O (R12658, EC 1.14.13.-). Catalysed by 2-octaprenyl-6-methoxyphenol hydroxylase: AY555_03430.
7) 2-Methoxy-6-all-trans-polyprenyl-1,4-benzoquinol <=> 5-Methoxy-2-methyl-3-(all-trans-polyprenyl)benzene-1,4-diol. S-Adenosyl-L-methionine + 2-Methoxy-6-all-trans-polyprenyl-1,4-benzoquinol <=> S-Adenosyl-L-homocysteine + 5-Methoxy-2-methyl-3-(all-trans-polyprenyl)benzene-1,4-diol (R09737, EC 2.1.1.201). Catalysed by demethylmenaquinone methyltransferase / 2-methoxy-6-polyprenyl-1,4-benzoquinol methylase: ubiE (AY555_04410).
8) 5-Methoxy-2-methyl-3-(all-trans-polyprenyl)benzene-1,4-diol <=> 3-Demethylubiquinol. 5-Methoxy-2-methyl-3-(all-trans-polyprenyl)benzene-1,4-diol + Reduced acceptor + Oxygen <=> 3-Demethylubiquinol + Acceptor + H2O (R12067, EC 1.14.99.60). Catalysed by 3-demethoxyubiquinol 3-hydroxylase: AY555_05085.
9) 3-Demethylubiquinol <=> Ubiquinol. S-Adenosyl-L-methionine + 3-Demethylubiquinol <=> S-Adenosyl-L-homocysteine + Ubiquinol (R12657, EC 2.1.1.64). Catalysed by 2-polyprenyl-6-hydroxyphenyl methylase / 3-demethylubiquinone-9 3-methyltransferase: AY555_06805.

[Heme biosynthesis, plants and bacteria, glutamate => heme (module M00121, partly present)]
1) L-Glutamate <=> L-Glutamyl-tRNA(Glu). tRNA(Glu) + L-Glutamate + ATP <=> L-Glutamyl-tRNA(Glu) + Diphosphate + AMP (R05578, EC 6.1.1.17). Catalysed by glutamyl-tRNA synthetase: AY555_07035, AY555_08940.
2) L-Glutamyl-tRNA(Glu) <=> (S)-4-Amino-5-oxopentanoate. L-Glutamyl-tRNA(Glu) + NADPH + H+ <=> (S)-4-Amino-5-oxopentanoate + tRNA(Glu) + NADP+ (R04109, EC 1.2.1.70). Catalysed by glutamyl-tRNA reductase: AY555_06840.
3) (S)-4-Amino-5-oxopentanoate <=> 5-Aminolevulinate. Reaction R02272. No gene is listed for this step.
4) 5-Aminolevulinate <=> Porphobilinogen. 2 5-Aminolevulinate <=> Porphobilinogen + 2 H2O (R00036, EC 4.2.1.24). Catalysed by porphobilinogen synthase: AY555_08125.
5) Porphobilinogen <=> Hydroxymethylbilane. 4 Porphobilinogen + H2O <=> Hydroxymethylbilane + 4 Ammonia (R00084, EC 2.5.1.61). Catalysed by hydroxymethylbilane synthase: AY555_02540.
6) Hydroxymethylbilane <=> Uroporphyrinogen III. Reaction R03165. No gene is listed for this step.
7) Uroporphyrinogen III <=> Coproporphyrinogen III. Uroporphyrinogen III <=> Coproporphyrinogen III + 4 CO2 (R03197, EC 4.1.1.37). Catalysed by uroporphyrinogen decarboxylase: AY555_03830.
8) Coproporphyrinogen III <=> Protoporphyrinogen IX. Coproporphyrinogen III + 2 S-Adenosyl-L-methionine <=> Protoporphyrinogen IX + 2 CO2 + 2 L-Methionine + 2 5'-Deoxyadenosine (R06895, EC 1.3.98.3). Catalysed by oxygen-independent coproporphyrinogen III oxidase: AY555_06960.
9) Protoporphyrinogen IX => Protoporphyrin. Protoporphyrinogen IX + 3 Acceptor <=> Protoporphyrin + 3 Reduced acceptor (R12605, EC 1.3.99.-). Catalysed by protoporphyrinogen IX oxidase: AY555_03840.
10) Protoporphyrin <=> Heme. Protoporphyrin + Fe2+ <=> Heme + 2 H+ (R00310, EC 4.98.1.1). Catalysed by protoporphyrin/coproporphyrin ferrochelatase: AY555_03835.

[Ornithine-ammonia cycle (module M00978, partly present)]
1) Ammonia <=> L-Glutamine. ATP + L-Glutamate + Ammonia <=> ADP + Orthophosphate + L-Glutamine (R00253, EC 6.3.1.2). Catalysed by glutamine synthetase: AY555_07265, glnA (AY555_11255).
2) L-Glutamine <=> Carbamoyl phosphate. 2 ATP + L-Glutamine + HCO3- + H2O <=> 2 ADP + Orthophosphate + L-Glutamate + Carbamoyl phosphate (R00575, EC 6.3.5.5). Catalysed by carbamoyl-phosphate synthase large subunit: AY555_01290; carbamoyl-phosphate synthase small subunit: AY555_01285.
3) Carbamoyl phosphate <=> L-Citrulline. Carbamoyl phosphate + L-Ornithine <=> Orthophosphate + L-Citrulline (R01398, EC 2.1.3.3). Catalysed by ornithine carbamoyltransferase: AY555_01955.
4) L-Citrulline <=> N-(L-Arginino)succinate. ATP + L-Citrulline + L-Aspartate <=> AMP + Diphosphate + N-(L-Arginino)succinate (R01954, EC 6.3.4.5). Catalysed by argininosuccinate synthase: AY555_09795.
5) N-(L-Arginino)succinate <=> L-Arginine. N-(L-Arginino)succinate <=> Fumarate + L-Arginine (R01086, EC 4.3.2.1). Catalysed by argininosuccinate lyase: AY555_09790.
6) L-Arginine <=> CO2 + Ammonia. Reaction R13308. No gene is listed for this step.

[Glyoxylate cycle (module M00012, partly present)]
1) Acetyl-CoA + Oxaloacetate <=> Citrate. Citrate + CoA <=> Acetyl-CoA + H2O + Oxaloacetate (R00351, EC 2.3.3.1). Catalysed by citrate synthase: gltA (AY555_08945).
2) Citrate <=> cis-Aconitate. Citrate <=> cis-Aconitate + H2O (R01325, EC 4.2.1.3). Catalysed by aconitate hydratase A / 2-methylisocitrate dehydratase: AY555_04600.
3) cis-Aconitate <=> Isocitrate. Isocitrate <=> cis-Aconitate + H2O (R01900, EC 4.2.1.3). Catalysed by aconitate hydratase A / 2-methylisocitrate dehydratase: AY555_04600.
4) Isocitrate <=> Glyoxylate. Reaction R00479. No gene is listed for this step.
5) Acetyl-CoA + Glyoxylate => (S)-Malate. Reaction R00472 or R00473 then R10612. No gene is listed for this step.
6) (S)-Malate <=> Oxaloacetate. (S)-Malate + NAD+ <=> Oxaloacetate + NADH + H+ (R00342, EC 1.1.1.37). Catalysed by malate dehydrogenase: AY555_04755.

[Pantothenate biosynthesis, valine/L-aspartate => pantothenate (module M00119, partly present)]
1) L-Valine <=> 3-Methyl-2-oxobutanoic acid. L-Valine + 2-Oxoglutarate <=> 3-Methyl-2-oxobutanoic acid + L-Glutamate (R01214, EC 2.6.1.42). Catalysed by branched-chain amino acid aminotransferase: AY555_05570.
2) 3-Methyl-2-oxobutanoic acid <=> 2-Dehydropantoate. 5,10-Methylenetetrahydrofolate + 3-Methyl-2-oxobutanoic acid + H2O <=> Tetrahydrofolate + 2-Dehydropantoate (R01226, EC 2.1.2.11). Catalysed by 3-methyl-2-oxobutanoate hydroxymethyltransferase: AY555_05265.
3) 2-Dehydropantoate <=> (R)-Pantoate. Reaction R02472. No gene is listed for this step.
4) New starting compound: L-Aspartate <=> beta-Alanine. Reaction R00489. No gene is listed for this step.
5) (R)-Pantoate + beta-Alanine <=> Pantothenate. ATP + (R)-Pantoate + beta-Alanine <=> AMP + Diphosphate + Pantothenate (R02473, EC 6.3.2.1). Catalysed by pantoate--beta-alanine ligase: AY555_05270.

[C10-C20 isoprenoid biosynthesis, bacteria (module M00364, partly present)]
1) Dimethylallyl diphosphate + Isopentenyl diphosphate <=> Geranyl diphosphate. Dimethylallyl diphosphate + Isopentenyl diphosphate <=> Diphosphate + Geranyl diphosphate (R01658, EC 2.5.1.1). Catalysed by farnesyl diphosphate synthase: AY555_06785.
2) Geranyl diphosphate + Isopentenyl diphosphate <=> trans,trans-Farnesyl diphosphate. Geranyl diphosphate + Isopentenyl diphosphate <=> Diphosphate + trans,trans-Farnesyl diphosphate (R02003, EC 2.5.1.10). Catalysed by farnesyl diphosphate synthase: AY555_06785.
3) trans,trans-Farnesyl diphosphate + Isopentenyl diphosphate <=> Geranylgeranyl diphosphate. Reaction R02061. No gene is listed for this step.

[dTDP-L-Rha biosynthesis, Glc-1P => dTDP-L-Rha (module M00793, partly present)]
1) D-Glucose 1-phosphate <=> dTDP-glucose. dTTP + D-Glucose 1-phosphate <=> Diphosphate + dTDP-glucose (R02328, EC 2.7.7.24). Catalysed by glucose-1-phosphate thymidylyltransferase: AY555_10360.
2) dTDP-glucose <=> dTDP-4-oxo-6-deoxy-D-glucose. dTDP-glucose <=> dTDP-4-oxo-6-deoxy-D-glucose + H2O (R06513, EC 4.2.1.46). Catalysed by dTDP-glucose 4,6-dehydratase: AY555_02550.
3) dTDP-4-oxo-6-deoxy-D-glucose <=> dTDP-4-dehydro-beta-L-rhamnose. Reaction R06514. No gene is listed for this step.
4) dTDP-4-dehydro-beta-L-rhamnose <=> dTDP-L-rhamnose. Reaction R02777. No gene is listed for this step.

[Further reactions]
  3-Oxo-OPC8-CoA <=> OPC6-CoA. OPC6-CoA + Acetyl-CoA <=> CoA + 3-Oxo-OPC8-CoA (R07891, EC 2.3.1.16). Catalysed by acetyl-CoA acyltransferase: AY555_07145.
  3-Oxo-OPC6-CoA <=> OPC4-CoA. OPC4-CoA + Acetyl-CoA <=> CoA + 3-Oxo-OPC6-CoA (R07895, EC 2.3.1.16). Catalysed by acetyl-CoA acyltransferase: AY555_07145.
  3-Oxo-OPC4-CoA <=> (+)-7-Isojasmonic acid CoA. (+)-7-Isojasmonic acid CoA + Acetyl-CoA <=> CoA + 3-Oxo-OPC4-CoA (R07899, EC 2.3.1.16). Catalysed by acetyl-CoA acyltransferase: AY555_07145.
  Geranylgeranyl diphosphate <=> Prephytoene diphosphate. 2 Geranylgeranyl diphosphate <=> Diphosphate + Prephytoene diphosphate (R02065, EC 2.5.1.32). Catalysed by 15-cis-phytoene synthase: AY555_08495.
  Prephytoene diphosphate <=> 15-cis-Phytoene. Prephytoene diphosphate <=> Diphosphate + 15-cis-Phytoene (R04218, EC 2.5.1.32). Catalysed by 15-cis-phytoene synthase: AY555_08495.
  Acetyl-CoA <=> Acetoacetyl-CoA. 2 Acetyl-CoA <=> CoA + Acetoacetyl-CoA (R00238, EC 2.3.1.16, 2.3.1.9). Catalysed by acetyl-CoA C-acetyltransferase: AY555_00765, AY555_01250, AY555_01905; acetyl-CoA acyltransferase: AY555_07145.
  trans-Anhydromevalonate 5-phosphate <=> Isopentenyl phosphate. trans-Anhydromevalonate 5-phosphate <=> Isopentenyl phosphate + CO2 (R12895, EC 4.1.1.126). Catalysed by flavin prenyltransferase: AY555_07690.
  (S)-3-Methyl-2-oxopentanoic acid <=> L-Isoleucine. L-Isoleucine + 2-Oxoglutarate <=> (S)-3-Methyl-2-oxopentanoic acid + L-Glutamate (R02199, EC 2.6.1.42). Catalysed by branched-chain amino acid aminotransferase: AY555_05570.
  1-(5-Phospho-D-ribosyl)-ATP <=> Phosphoribosyl-AMP. 1-(5-Phospho-D-ribosyl)-ATP + H2O <=> Phosphoribosyl-AMP + Diphosphate (R04035, EC 3.6.1.31). Catalysed by phosphoribosyl-AMP cyclohydrolase / phosphoribosyl-ATP pyrophosphohydrolase: AY555_03505.
  Phosphoribosyl-AMP <=> 5-(5-Phospho-D-ribosylaminoformimino)-1-(5-phosphoribosyl)-imidazole-4-carboxamide. Phosphoribosyl-AMP + H2O <=> 5-(5-Phospho-D-ribosylaminoformimino)-1-(5-phosphoribosyl)-imidazole-4-carboxamide (R04037, EC 3.5.4.19). Catalysed by phosphoribosyl-AMP cyclohydrolase / phosphoribosyl-ATP pyrophosphohydrolase: AY555_03505.
  2-Phosphoglycolate <=> Glycolate. 2-Phosphoglycolate + H2O <=> Glycolate + Orthophosphate (R01334, EC 3.1.3.18). Catalysed by phosphoglycolate phosphatase: AY555_00815, AY555_08300.
  Glycine <=> L-Serine. 5,10-Methylenetetrahydrofolate + Glycine + H2O <=> Tetrahydrofolate + L-Serine (R00945, EC 2.1.2.1). Catalysed by glycine hydroxymethyltransferase: glyA (AY555_08150).
  Hydroxypyruvate <=> D-Glycerate. D-Glycerate + NAD+ <=> Hydroxypyruvate + NADH + H+ (R01388, EC 1.1.1.26, 1.1.1.81). Catalysed by glyoxylate reductase: AY555_03985; glyoxylate/hydroxypyruvate reductase: AY555_06020.
  Hydroxypyruvate <=> D-Glycerate. D-Glycerate + NADP+ <=> Hydroxypyruvate + NADPH + H+ (R01392, EC 1.1.1.79, 1.1.1.81). Catalysed by glyoxylate/hydroxypyruvate reductase: AY555_06020.
  Glycine <=> Ammonia. Glycine + Tetrahydrofolate + NAD+ <=> 5,10-Methylenetetrahydrofolate + Ammonia + CO2 + NADH + H+ (R01221, EC 1.4.1.27). Catalysed by glycine cleavage system P protein (glycine dehydrogenase) subunit 1: AY555_02520; glycine cleavage system P protein (glycine dehydrogenase) subunit 2: AY555_02525; dihydrolipoyl dehydrogenase: AY555_04780, AY555_08090; glycine cleavage system T protein (aminomethyltransferase): gcvT (AY555_02510); glycine cleavage system H protein: AY555_02515.
  Demethylmenaquinol <=> Menaquinol. Demethylmenaquinol + S-Adenosyl-L-methionine <=> Menaquinol + S-Adenosyl-L-homocysteine (R09736, EC 2.1.1.163). Catalysed by demethylmenaquinone methyltransferase / 2-methoxy-6-polyprenyl-1,4-benzoquinol methylase: ubiE.
  D-Fructose 6-phosphate <=> D-Mannose 6-phosphate. D-Mannose 6-phosphate <=> D-Fructose 6-phosphate (R00772, EC 5.3.1.8). Catalysed by mannose-1-phosphate guanylyltransferase / mannose-6-phosphate isomerase: cpsB (AY555_02565).
  D-Mannose 6-phosphate <=> D-Mannose 1-phosphate (R01818, EC 5.4.2.8). Catalysed by phosphomannomutase: AY555_02135.
  D-Mannose 1-phosphate <=> GDP-mannose. GTP + D-Mannose 1-phosphate <=> Diphosphate + GDP-mannose (R00885, EC 2.7.7.13). Catalysed by mannose-1-phosphate guanylyltransferase / mannose-6-phosphate isomerase: cpsB.
  GDP-mannose <=> GDP-L-galactose (R00889, EC 5.1.3.18). Catalysed by GDP-D-mannose 3', 5'-epimerase: AY555_03345.
  Glycine <=> 5-Aminolevulinate. Succinyl-CoA + Glycine <=> 5-Aminolevulinate + CoA + CO2 (R00830, EC 2.3.1.37). Catalysed by 5-aminolevulinate synthase: AY555_09285.
  Anthraniloyl-CoA <=> 2-Methylquinolin-4-ol. Anthraniloyl-CoA + 2 Malonyl-CoA <=> 2-Methylquinolin-4-ol + 3 CO2 + 3 CoA (R12049, EC 2.3.1.-). Catalysed by acyl carrier protein: AY555_05865.
  Indoleglycerol phosphate <=> Indole. Indoleglycerol phosphate <=> Indole + D-Glyceraldehyde 3-phosphate (R02340, EC 4.2.1.20). Catalysed by tryptophan synthase alpha chain: trpA; tryptophan synthase beta chain: AY555_01390.
  L-Methionine <=> S-Adenosyl-L-methionine. Orthophosphate + Diphosphate + S-Adenosyl-L-methionine <=> ATP + L-Methionine + H2O (R00177, EC 2.5.1.6). Catalysed by S-adenosylmethionine synthetase: AY555_04165.
  Prephenate <=> Phenylpyruvate. Prephenate <=> Phenylpyruvate + H2O + CO2 (R01373, EC 4.2.1.51). Catalysed by prephenate dehydratase: AY555_01370.
  Phenylpyruvate <=> L-Phenylalanine. L-Phenylalanine + 2-Oxoglutarate <=> Phenylpyruvate + L-Glutamate (R00694, EC 2.6.1.1). Catalysed by aspartate aminotransferase: AY555_05730.
  L-Arogenate <=> L-Tyrosine. L-Arogenate + NAD+ <=> L-Tyrosine + CO2 + NADH + H+ (R00732, EC 1.3.1.43). Catalysed by cyclohexadieny/prephenate dehydrogenase: AY555_05305.
  L-Arogenate <=> L-Phenylalanine. L-Arogenate <=> L-Phenylalanine + H2O + CO2 (R00691, EC 4.2.1.51). Catalysed by prephenate dehydratase: AY555_01370.
  O-Acetyl-L-serine + Hydrogen sulfide <=> L-Cysteine. O-Acetyl-L-serine + Hydrogen sulfide <=> L-Cysteine + Acetate (R00897, EC 2.5.1.47). Catalysed by cysteine synthase: AY555_04080.
  L-Glutamate + L-Cysteine => gamma-L-Glutamyl-L-cysteine. ATP + L-Glutamate + L-Cysteine <=> ADP + Orthophosphate + gamma-L-Glutamyl-L-cysteine (R00894, EC 6.3.2.2). Catalysed by glutamate---cysteine ligase: AY555_05280.
  trans,trans-Farnesyl diphosphate <=> di-trans,poly-cis-Undecaprenyl diphosphate. trans,trans-Farnesyl diphosphate + 8 Isopentenyl diphosphate <=> di-trans,poly-cis-Undecaprenyl diphosphate + 8 Diphosphate (R06447, EC 2.5.1.31). Catalysed by undecaprenyl diphosphate synthase: AY555_07770.
  trans,trans-Farnesyl diphosphate <=> all-trans-Octaprenyl diphosphate. trans,trans-Farnesyl diphosphate + 5 Isopentenyl diphosphate <=> all-trans-Octaprenyl diphosphate + 5 Diphosphate (R09248, EC 2.5.1.90). Catalysed by octaprenyl-diphosphate synthase: AY555_09735.
  Acyl-carrier protein + Malonyl-CoA <=> Malonyl-[acyl-carrier protein]. Malonyl-CoA + Acyl-carrier protein <=> CoA + Malonyl-[acyl-carrier protein] (R01626, EC 2.3.1.39). Catalysed by [acyl-carrier-protein] S-malonyltransferase: AY555_05855.
  Acetyl-CoA <=> Malonyl-CoA. ATP + Acetyl-CoA + HCO3- <=> ADP + Orthophosphate + Malonyl-CoA (R00742, EC 6.4.1.2). Catalysed by acetyl-CoA carboxylase, biotin carboxylase subunit: AY555_09235; acetyl-CoA carboxylase carboxyl transferase subunit alpha: AY555_01730; acetyl-CoA carboxylase carboxyl transferase subunit beta: AY555_01380; acetyl-CoA carboxylase biotin carboxyl carrier protein: AY555_09230.
  Acetate <=> Acetyl-CoA. ATP + Acetate + CoA <=> AMP + Diphosphate + Acetyl-CoA (R00235, EC 6.2.1.1). Catalysed by acetyl-CoA synthetase: AY555_03205.
